Cardiolipin Biosynthesis CL(18:2(9Z,12Z)/18:2(9Z,12Z)/22:5(7Z,10Z,13Z,16Z,19Z)/18:0) (SMP0029434, PW030311)

Organism: Homo sapiens
Category: Metabolic

Summary:
Cardiolipin (CL) is an important component of the inner mitochondrial membrane where it constitutes about 20% of the total lipid composition. It is essential for the optimal function of numerous enzymes that are involved in mitochondrial energy metabolism. (Wikipedia) Cardiolipin biosynthesis occurs mainly in the mitochondria, but there also exists an alternative synthesis route for CDP-diacylglycerol that takes place in the endoplasmic reticulum. This second route may supplement this pathway. All membrane-localized enzymes are coloured dark green in the image. First, dihydroxyacetone phosphate (or glycerone phosphate) from glycolysis is used by the cytosolic enzyme glycerol-3-phosphate dehydrogenase [NAD(+)] to synthesize sn-glycerol 3-phosphate. Second, the mitochondrial outer membrane enzyme glycerol-3-phosphate acyltransferase esterifies an acyl-group to the sn-1 position of sn-glycerol 3-phosphate to form 1-acyl-sn-glycerol 3-phosphate (lysophosphatidic acid or LPA). Third, the enzyme 1-acyl-sn-glycerol-3-phosphate acyltransferase converts LPA into phosphatidic acid (PA or 1,2-diacyl-sn-glycerol 3-phosphate) by esterifying an acyl-group to the sn-2 position of the glycerol backbone. PA is then transferred to the inner mitochondrial membrane to continue cardiolipin synthesis. Fourth, magnesium-dependent phosphatidate cytidylyltransferase catalyzes the conversion of PA into CDP-diacylglycerol. Fifth, CDP-diacylglycerol--glycerol-3-phosphate 3-phosphatidyltransferase synthesizes phosphatidylglycerophosphate (PGP). Sixth, phosphatidylglycerophosphatase and protein-tyrosine phosphatase dephosphorylates PGP to form phosphatidylglycerol (PG). Last, cardiolipin synthase catalyzes the synthesis of cardiolipin by transferring a phosphatidyl group from a second CDP-diacylglycerol to PG. It requires a divalent metal cation cofactor.

Reactions:
1. NADH + Dihydroxyacetone phosphate + Hydrogen Ion => NAD + Glycerol 3-phosphate; catalyst: Glycerol-3-phosphate dehydrogenase [NAD(+)], cytoplasmic (GPD1)
2. Linoleoyl-CoA + Glycerol 3-phosphate => Coenzyme A + LPA(18:2(9Z,12Z)/0:0); catalyst: Glycerol-3-phosphate acyltransferase 1, mitochondrial (GPAM)
3. Linoleoyl-CoA + LPA(18:2(9Z,12Z)/0:0) => Coenzyme A + PA(18:2(9Z,12Z)/18:2(9Z,12Z)); catalyst: 1-acyl-sn-glycerol-3-phosphate acyltransferase epsilon (AGPAT5)
4. Cytidine triphosphate + PA(18:2(9Z,12Z)/18:2(9Z,12Z)) => CDP-DG(18:2(9Z,12Z)/18:2(9Z,12Z)) + Pyrophosphate; catalyst: Phosphatidate cytidylyltransferase 2 (CDS2); EC 2.7.7.41
5. CDP-DG(18:2(9Z,12Z)/18:2(9Z,12Z)) + Glycerol 3-phosphate => Cytidine monophosphate + PGP(18:2(9Z,12Z)/18:2(9Z,12Z)); catalyst: CDP-diacylglycerol--glycerol-3-phosphate 3-phosphatidyltransferase, mitochondrial (PGS1); EC 2.7.8.5
6. Water + PGP(18:2(9Z,12Z)/18:2(9Z,12Z)) => Phosphate + PG(18:2(9Z,12Z)/18:2(9Z,12Z)); catalyst: Phosphatidylglycerophosphatase and protein-tyrosine phosphatase 1 (PTPMT1)
7. CDP-DG(22:5(7Z,10Z,13Z,16Z,19Z)/18:0) + PG(18:2(9Z,12Z)/18:2(9Z,12Z)) => Cytidine monophosphate + CL(18:2(9Z,12Z)/18:2(9Z,12Z)/22:5(7Z,10Z,13Z,16Z,19Z)/18:0); catalyst: Cardiolipin synthase (CRLS1)

Linked pathways:
Glycolysis via Dihydroxyacetone phosphate

Proteins:
Phosphatidate cytidylyltransferase 2 (CDS2, O95674); Cardiolipin synthase (CRLS1, Q9UJA2); CDP-diacylglycerol--glycerol-3-phosphate 3-phosphatidyltransferase, mitochondrial (PGS1, Q32NB8); Glycerol-3-phosphate acyltransferase 1, mitochondrial (GPAM, Q9HCL2); Glycerol-3-phosphate dehydrogenase [NAD(+)], cytoplasmic (GPD1, P21695); Phosphatidylglycerophosphatase and protein-tyrosine phosphatase 1 (PTPMT1, Q8WUK0); 1-acyl-sn-glycerol-3-phosphate acyltransferase epsilon (AGPAT5, Q9NUQ2)

Metabolites:
CDP-DG(18:2(9Z,12Z)/18:2(9Z,12Z)); CDP-DG(22:5(7Z,10Z,13Z,16Z,19Z)/18:0); CL(18:2(9Z,12Z)/18:2(9Z,12Z)/22:5(7Z,10Z,13Z,16Z,19Z)/18:0); Coenzyme A; Cytidine monophosphate; Cytidine triphosphate; Dihydroxyacetone phosphate; Glycerol 3-phosphate; Hydrogen Ion; LPA(18:2(9Z,12Z)/0:0); Linoleoyl-CoA; NAD; NADH; PA(18:2(9Z,12Z)/18:2(9Z,12Z)); PG(18:2(9Z,12Z)/18:2(9Z,12Z)); PGP(18:2(9Z,12Z)/18:2(9Z,12Z)); Phosphate; Pyrophosphate; Water

References:
PMID 16678169, PMID 21173190, PMID 22409430, PMID 18238778, PMID 16460752, PMID 24549054, PMID 7772607, PMID 14702039, PMID 17974005